Cysteine and methionine metabolism in an organism or community that the file does not name
Subsystem of S91_minglc_871_04-11-2021 (andreas-wagner-uzh/community-assembly-2022), a genome-scale metabolic model of an organism or community that the file does not name. It holds 11 reactions.
The model file names no subsystems; reactions are grouped by the subsystem or pathway that their identifiers have in BiGG, VMH, KEGG or MetaCyc, so a group may be only a fragment of its pathway.

1. 2,3-diketo-5-methylthiopentyl-1-phosphate enolase (R07393)
   2,3-diketo5-methylthio-1-phosphopentane -> 2-Hydroxy-3-keto-5-methylthiopentenyl-1-phosphate  (cytosol)

2. 2-hydroxy-3-keto-5-methylthiopentenyl-1-phosphate phophatase (R07394)
   H2O + 2-Hydroxy-3-keto-5-methylthiopentenyl-1-phosphate -> Phosphate + 1,2-dihydroxy-3-keto-5-methylthiopentene  (cytosol)

3. O-Acetyl-L-homoserine succinate-lyase (adding cysteine) (R03217)
   L-Cysteine + O-Acetyl-L-homoserine -> Acetate + (2R)-2-azaniumyl-4-{[(2R)-2-azaniumyl-2-carboxylatoethyl]sulfanyl}butanoate  (cytosol)

4. L-Cysteate:2-oxoglutarate aminotransferase (R02433)
   2-Oxoglutarate + L-Cysteate <-> L-Glutamate + 3-Sulfopyruvate  (cytosol)

5. 3-Sulfino-L-alanine:2-oxoglutarate aminotransferase (R02619)
   2-Oxoglutarate + 3sala -> L-Glutamate + 3-Sulfinopyruvate  (cytosol)

6. 3-SULFINYL-PYRUVATE-SPON-RXN (R04861)
   H2O + 3-Sulfinopyruvate -> Pyruvate + Sulfite  (cytosol)

7. L-2-Amino-3-mercaptopropionic acid racemase (R00903)
   L-Cysteine -> D-Cysteine  (cytosol)

8. D-Cysteine sulfide-lyase (deaminating) (R01874)
   H2O + D-Cysteine -> NH3 + Pyruvate + H2S  (cytosol)

9. 3-sulfolactate bisulfite-lyase (R07633)
   3-Sulfolactate -> Pyruvate + H+ + Sulfite  (cytosol)

10. O-Succinyl-L-homoserine succinate-lyase (adding cysteine) (R00999)
   H2O + O-Succinyl-L-homoserine -> NH3 + Succinate + 2-Oxobutyrate  (cytosol)

11. S-Adenosyl-L-homocysteine hydrolase (R00192)
   H2O + S-Adenosyl-homocysteine -> Homocysteine + adn  (cytosol)